KBase model GCF_001465835.2: Alanine, aspartate and glutamate metabolism
Organism: Planococcus kocurii
13 reactions and 19 genes.
The model file names no subsystems; reactions are grouped by the subsystem or pathway that their identifiers have in BiGG, VMH, KEGG or MetaCyc, so a group may be only a fragment of its pathway.

- L-Alanine + Glyoxalate <-> Pyruvate + Glycine in the cytosol. L-Alanine:glyoxylate aminotransferase (EC 2.6.1.44), encoded by AUO94_RS06180.
- H2O + NAD + L-Alanine <-> NADH + NH3 + Pyruvate + H+ in the cytosol. L-Alanine:NAD+ oxidoreductase (deaminating) (EC 1.4.1.1), encoded by AUO94_RS16860 and AUO94_RS12825.
- 2 H2O + NAD + 1-Pyrroline-5-carboxylate <-> NADH + L-Glutamate + H+ in the cytosol. (S)-1-pyrroline-5-carboxylate:NAD+ oxidoreductase (EC 1.5.1.12), encoded by AUO94_RS02945.
- L-Glutamine + D-fructose-6-phosphate <-> L-Glutamate + D-Glucosamine phosphate in the cytosol. L-glutamine:D-fructose-6-phosphate isomerase (deaminating) (EC 2.6.1.16), encoded by AUO94_RS07810.
- H2O + NAD + L-Glutamate <-> NADH + NH3 + 2-Oxoglutarate + H+ in the cytosol. L-Glutamate:NAD+ oxidoreductase (deaminating) (EC 1.4.1.2, 1.4.1.3, 1.4.1.4), encoded by AUO94_RS02935 and AUO94_RS06935.
- H2O + NADP + L-Glutamate <-> NADPH + NH3 + 2-Oxoglutarate + H+ in the cytosol. L-Glutamate:NADP+ oxidoreductase (deaminating) (EC 1.4.1.3, 1.4.1.4), encoded by AUO94_RS04770 and AUO94_RS06935.
- 2-Oxoglutarate + L-Aspartate <-> L-Glutamate + Oxaloacetate in the cytosol. L-Aspartate:2-oxoglutarate aminotransferase (EC 2.6.1.1), encoded by AUO94_RS15420 and AUO94_RS10035 and AUO94_RS04725.
- ATP + NH3 + L-Glutamate -> ADP + Phosphate + L-Glutamine + H+ in the cytosol. L-Glutamate:ammonia ligase (ADP-forming) (EC 6.3.1.2), encoded by AUO94_RS14995.
- H2O + L-Glutamine -> NH3 + L-Glutamate in the cytosol. L-Glutamine amidohydrolase (EC 3.5.1.2, 3.5.1.38, 6.3.5.4), encoded by AUO94_RS11400.
- NADP + 2 L-Glutamate <-> NADPH + 2-Oxoglutarate + L-Glutamine + H+ in the cytosol. L-Glutamate:NADP+ oxidoreductase (transaminating) (EC 1.4.1.13), encoded by AUO94_RS10645 and AUO94_RS13055 and AUO94_RS10650.
- H2O + L-Asparagine <-> NH3 + L-Aspartate in the cytosol. L-Asparagine amidohydrolase (EC 3.5.1.1, 3.5.1.38), encoded by AUO94_RS15215.
- ATP + L-Aspartate + Citrulline <-> PPi + AMP + 2 H+ + L-Argininosuccinate in the cytosol. L-Citrulline:L-aspartate ligase (AMP-forming) (EC 6.3.4.5), encoded by AUO94_RS00840.
- L-Argininosuccinate <-> L-Arginine + Fumarate in the cytosol. 2-(Nomega-L-arginino)succinate arginine-lyase (fumarate-forming) (EC 4.3.2.1), encoded by AUO94_RS00835.